One subsystem of AGORA2 Streptococcus agalactiae CCUG 37736, a genome-scale metabolic model of Streptococcus agalactiae CCUG 37736, version 2.01: 6 reactions and 6 genes.

1. 5-Hydroxy-L-Tryptophan Decarboxy-Lyase, EC 4.1.1.28
   5-hydroxy-L-tryptophan + H+ -> CO2 + Serotonin  (cytosol)
   Genes: SAG0059_RS112775 or WP_000019275.1

2. 5-Hydroxykynurenamine Decarboxy-Lyase, EC 4.1.1.28
   5-hydroxykynurenine + H+ -> 5-Hydroxykynurenamine + CO2  (cytosol)
   Genes: SAG0059_RS112775 or WP_000019275.1

3. Acetyl Coenzyme A C-Acetyltransferase, EC 2.3.1.9
   2 Acetyl-CoA <-> Acetoacetyl-CoA + CoA  (cytosol)
   Genes: SAG0059_RS112460 or (SAG0059_RS112460 or WP_000796102.1)

4. 5-(2-Formylethyl)-4,6-dihydroxypicolinate: NADP+ Oxidoreductase
   5-(beta-Formylethyl)-4,6-dihydroxypicolinate + H2O + NADP+ <-> 5-(beta-Carboxyethyl)-4,6-dihydroxypicolinate + 2 H+ + NADPH  (cytosol)
   Genes: SAG0059_RS117560 or WP_000542446.1

5. 5-(2-Formylethyl)-4,6-dihydroxypicolinate: NAD+ Oxidoreductase
   5-(beta-Formylethyl)-4,6-dihydroxypicolinate + H2O + NAD+ <-> 5-(beta-Carboxyethyl)-4,6-dihydroxypicolinate + 2 H+ + NADH  (cytosol)
   Genes: WP_000542446.1 or SAG0059_RS117560

6. L-Tryptophan Decarboxy-Lyase, EC 4.1.1.28
   H+ + L-tryptophan -> CO2 + Tryptamine  (cytosol)
   Genes: SAG0059_RS112775 or WP_000019275.1

Subsystem: Tryptophan metabolism